Path2Models BMID000000142349: Aflatoxin biosynthesis
Organism: Eubacterium siraeum 70/3
1 reaction and 4 genes.
The model assigns no subsystems; reactions are grouped by the KEGG pathway of their KEGG reaction, so a group may be only a fragment of its pathway. Arrows are two-way because the pipeline did not curate directions.

1. Acetyl-CoA:carbon-dioxide ligase (ADP-forming) (MNXR358_i), EC 6.4.1.2
   H(+) + malonyl-CoA(5-) + ADP + phosphate ⇌ acetyl-CoA(4-) + ATP + bicarbonate  (intracellular)
   Genes: EUS_26540 or EUS_26560 or EUS_26570 or EUS_26580